# Valine, leucine and isoleucine degradation - Winogradskyella sp. J14-2
KEGG pathway wij00280
Organism: Winogradskyella sp. J14-2 (Prokaryotes > Bacteria > Bacteroidota > Winogradskyella)
The steps and any description are KEGG's general ones. This genome's genes are matched to them by orthology.
Class: Metabolism > Amino acid metabolism

## Propanoyl-CoA metabolism, propanoyl-CoA => succinyl-CoA (module M00741, partly present)
(1) Propanoyl-CoA => (S)-Methylmalonyl-CoA. ATP + Propanoyl-CoA + HCO3- <=> ADP + Orthophosphate + (S)-Methylmalonyl-CoA (R01859, EC 6.4.1.3). Catalysed by propionyl-CoA carboxylase beta subunit: BWZ20_14930.
(2) (S)-Methylmalonyl-CoA <=> (R)-Methylmalonyl-CoA. (R)-Methylmalonyl-CoA <=> (S)-Methylmalonyl-CoA (R02765, EC 5.1.99.1). Catalysed by methylmalonyl-CoA/ethylmalonyl-CoA epimerase: BWZ20_08945.
(3) (R)-Methylmalonyl-CoA <=> Succinyl-CoA (R00833, EC 5.4.99.2). Catalysed by methylmalonyl-CoA mutase: BWZ20_13475, BWZ20_13480.

## Further reactions
* L-Leucine <=> 4-Methyl-2-oxopentanoate. L-Leucine + 2-Oxoglutarate <=> 4-Methyl-2-oxopentanoate + L-Glutamate (R01090, EC 2.6.1.42). Catalysed by branched-chain amino acid aminotransferase: BWZ20_03910, BWZ20_12925, BWZ20_11520.
* 4-Methyl-2-oxopentanoate + Thiamin diphosphate => 3-Methyl-1-hydroxybutyl-ThPP. 4-Methyl-2-oxopentanoate + Thiamin diphosphate <=> 3-Methyl-1-hydroxybutyl-ThPP + CO2 (R07601, EC 1.2.4.4). Catalysed by 2-oxoisovalerate dehydrogenase E1 component: BWZ20_01545, BWZ20_11525.
* 3-Methyl-1-hydroxybutyl-ThPP + Enzyme N6-(lipoyl)lysine <=> [Dihydrolipoyllysine-residue (2-methylpropanoyl)transferase] S-(3-methylbutanoyl)dihydrolipoyllysine + Thiamin diphosphate (R07602, EC 1.2.4.4). Catalysed by 2-oxoisovalerate dehydrogenase E1 component: BWZ20_01545, BWZ20_11525.
* Enzyme N6-(dihydrolipoyl)lysine => Enzyme N6-(lipoyl)lysine. Enzyme N6-(dihydrolipoyl)lysine + NAD+ <=> Enzyme N6-(lipoyl)lysine + NADH + H+ (R07618, EC 1.8.1.4). Catalysed by dihydrolipoyl dehydrogenase: BWZ20_03290, BWZ20_01115.
* 3-Methylcrotonyl-CoA => 3-Methylglutaconyl-CoA. ATP + 3-Methylcrotonyl-CoA + HCO3- <=> ADP + Orthophosphate + 3-Methylglutaconyl-CoA (R04138, EC 6.4.1.4). Catalysed by 3-methylcrotonyl-CoA carboxylase beta subunit: BWZ20_02805.
* (S)-3-Hydroxy-3-methylglutaryl-CoA => Acetoacetate. (S)-3-Hydroxy-3-methylglutaryl-CoA <=> Acetyl-CoA + Acetoacetate (R01360, EC 4.1.3.4). Catalysed by hydroxymethylglutaryl-CoA lyase: BWZ20_13775.
* L-Leucine <=> 4-Methyl-2-oxopentanoate. L-Leucine + H2O + NAD+ <=> 4-Methyl-2-oxopentanoate + Ammonia + NADH + H+ (R01088, EC 1.4.1.9). Catalysed by leucine dehydrogenase: BWZ20_13705.
* 3-Methyl-2-oxobutanoic acid + Thiamin diphosphate => 2-Methyl-1-hydroxypropyl-ThPP. 3-Methyl-2-oxobutanoic acid + Thiamin diphosphate <=> 2-Methyl-1-hydroxypropyl-ThPP + CO2 (R07599, EC 1.2.4.4). Catalysed by 2-oxoisovalerate dehydrogenase E1 component: BWZ20_01545, BWZ20_11525.
* 2-Methyl-1-hydroxypropyl-ThPP + Enzyme N6-(lipoyl)lysine <=> [Dihydrolipoyllysine-residue (2-methylpropanoyl)transferase] S-(2-methylpropanoyl)dihydrolipoyllysine + Thiamin diphosphate (R07600, EC 1.2.4.4). Catalysed by 2-oxoisovalerate dehydrogenase E1 component: BWZ20_01545, BWZ20_11525.
* (S)-3-Methyl-2-oxopentanoic acid + Thiamin diphosphate => 2-Methyl-1-hydroxybutyl-ThPP. (S)-3-Methyl-2-oxopentanoic acid + Thiamin diphosphate <=> 2-Methyl-1-hydroxybutyl-ThPP + CO2 (R07603, EC 1.2.4.4). Catalysed by 2-oxoisovalerate dehydrogenase E1 component: BWZ20_01545, BWZ20_11525.
* Enzyme N6-(lipoyl)lysine + 2-Methyl-1-hydroxybutyl-ThPP => [Dihydrolipoyllysine-residue (2-methylpropanoyl)transferase] S-(2-methylbutanoyl)dihydrolipoyllysine + Thiamin diphosphate. 2-Methyl-1-hydroxybutyl-ThPP + Enzyme N6-(lipoyl)lysine <=> [Dihydrolipoyllysine-residue (2-methylpropanoyl)transferase] S-(2-methylbutanoyl)dihydrolipoyllysine + Thiamin diphosphate (R07604, EC 1.2.4.4). Catalysed by 2-oxoisovalerate dehydrogenase E1 component: BWZ20_01545, BWZ20_11525.
* 2-Methylacetoacetyl-CoA => Propanoyl-CoA + Acetyl-CoA. Propanoyl-CoA + Acetyl-CoA <=> CoA + 2-Methylacetoacetyl-CoA (R00927, EC 2.3.1.16). Catalysed by acetyl-CoA acyltransferase: BWZ20_13955.
* Acetyl-CoA <=> Acetoacetyl-CoA. 2 Acetyl-CoA <=> CoA + Acetoacetyl-CoA (R00238, EC 2.3.1.16, 2.3.1.9). Catalysed by acetyl-CoA C-acetyltransferase: BWZ20_02940; acetyl-CoA acyltransferase: BWZ20_13955.
* Acetyl-CoA + Acetoacetyl-CoA => (S)-3-Hydroxy-3-methylglutaryl-CoA. (S)-3-Hydroxy-3-methylglutaryl-CoA + CoA <=> Acetyl-CoA + H2O + Acetoacetyl-CoA (R01978, EC 2.3.3.10). Catalysed by hydroxymethylglutaryl-CoA synthase: BWZ20_08545.
* (S)-Methylmalonate semialdehyde => Methylmalonate. (S)-Methylmalonate semialdehyde + NAD+ + H2O <=> Methylmalonate + NADH + H+ (R03869, EC 1.2.1.3). Catalysed by aldehyde dehydrogenase (NAD+): BWZ20_10430.
* Acetoacetate <=> Acetoacetyl-CoA. Succinyl-CoA + Acetoacetate <=> Succinate + Acetoacetyl-CoA (R00410, EC 2.8.3.5). Catalysed by 3-oxoacid CoA-transferase subunit A: BWZ20_09600; 3-oxoacid CoA-transferase subunit B: BWZ20_09605.
* L-Valine <=> 3-Methyl-2-oxobutanoic acid. L-Valine + 2-Oxoglutarate <=> 3-Methyl-2-oxobutanoic acid + L-Glutamate (R01214, EC 2.6.1.42). Catalysed by branched-chain amino acid aminotransferase: BWZ20_03910, BWZ20_12925, BWZ20_11520.
* L-Valine <=> 3-Methyl-2-oxobutanoic acid. L-Valine + H2O + NAD+ <=> 3-Methyl-2-oxobutanoic acid + Ammonia + NADH + H+ (R01434, EC 1.4.1.9). Catalysed by leucine dehydrogenase: BWZ20_13705.
* L-Isoleucine <=> (S)-3-Methyl-2-oxopentanoic acid. L-Isoleucine + 2-Oxoglutarate <=> (S)-3-Methyl-2-oxopentanoic acid + L-Glutamate (R02199, EC 2.6.1.42). Catalysed by branched-chain amino acid aminotransferase: BWZ20_03910, BWZ20_12925, BWZ20_11520.
